Cardiolipin Biosynthesis CL(a-13:0/i-21:0/i-13:0/a-15:0)[rac] (SMP0482083)

Organism: Homo sapiens
Category: Metabolite Pathway / Metabolic

Description:
Cardiolipin (CL) is an important component of the inner mitochondrial membrane where it constitutes about 20% of the total lipid composition. It is essential for the optimal function of numerous enzymes that are involved in mitochondrial energy metabolism (Wikipedia). Cardiolipin biosynthesis occurs mainly in the mitochondria, but there also exists an alternative synthesis route for CDP-diacylglycerol that takes place in the endoplasmic reticulum. This second route may supplement this pathway. All membrane-localized enzymes are coloured dark green in the image. First, dihydroxyacetone phosphate (or glycerone phosphate) from glycolysis is used by the cytosolic enzyme glycerol-3-phosphate dehydrogenase [NAD(+)] to synthesize sn-glycerol 3-phosphate. Second, the mitochondrial outer membrane enzyme glycerol-3-phosphate acyltransferase esterifies an acyl-group to the sn-1 position of sn-glycerol 3-phosphate to form 1-acyl-sn-glycerol 3-phosphate (lysophosphatidic acid or LPA). Third, the enzyme 1-acyl-sn-glycerol-3-phosphate acyltransferase converts LPA into phosphatidic acid (PA or 1,2-diacyl-sn-glycerol 3-phosphate) by esterifying an acyl-group to the sn-2 position of the glycerol backbone. PA is then transferred to the inner mitochondrial membrane to continue cardiolipin synthesis. Fourth, magnesium-dependent phosphatidate cytidylyltransferase catalyzes the conversion of PA into CDP-diacylglycerol. Fifth, CDP-diacylglycerol--glycerol-3-phosphate 3-phosphatidyltransferase synthesizes phosphatidylglycerophosphate (PGP). Sixth, phosphatidylglycerophosphatase and protein-tyrosine phosphatase dephosphorylates PGP to form phosphatidylglycerol (PG). Last, cardiolipin synthase catalyzes the synthesis of cardiolipin by transferring a phosphatidyl group from a second CDP-diacylglycerol to PG. It requires a divalent metal cation cofactor.

Reactions among these elements:
1. Dihydroxyacetone phosphate + NADH => Glycerol 3-phosphate + NAD; enzyme: Glycerol-3-phosphate dehydrogenase [NAD(+)], cytoplasmic (GPD1)
2. Anteisotridecanoyl-CoA + Glycerol 3-phosphate => Coenzyme A + LysoPA(a-13:0/0:0); enzyme: Glycerol-3-phosphate acyltransferase (GPAM)
3. LysoPA(a-13:0/0:0) + Isoheneicosanoyl-CoA => PA(a-13:0/i-21:0) + Coenzyme A; enzyme: 1-Acyl-sn-glycerol-3-phosphate acyltransferase epsilon (AGPAT5)
4. Cytidine triphosphate + PA(a-13:0/i-21:0) => Pyrophosphate + CDP-DG(a-13:0/i-21:0); enzyme: Phosphatidate cytidylyltransferase 2 (CDS2)
5. CDP-DG(a-13:0/i-21:0) + Glycerol 3-phosphate => PGP(a-13:0/i-21:0) + Cytidine monophosphate; enzyme: CDP-diacylglycerol--glycerol-3-phosphate 3-phosphatidyltransferase, mitochondrial (PGS1)

Proteins:
Glycerol-3-phosphate dehydrogenase [NAD(+)], cytoplasmic (GPD1, P21695); 1-Acyl-sn-glycerol-3-phosphate acyltransferase epsilon (AGPAT5, Q9NUQ2); Phosphatidate cytidylyltransferase 2 (CDS2, O95674); CDP-diacylglycerol--glycerol-3-phosphate 3-phosphatidyltransferase, mitochondrial (PGS1, Q32NB8); Phosphatidylglycerophosphatase and protein-tyrosine phosphatase 1 (PTPMT1, Q8WUK0); Cardiolipin synthase (CRLS1, Q9UJA2); Glycerol-3-phosphate acyltransferase

Genes in the diagram:
GPAM

Metabolites:
Anteisotridecanoyl-CoA; CDP-DG(a-13:0/i-21:0); CDP-DG(i-13:0/a-15:0); Coenzyme A; Cytidine monophosphate; Cytidine triphosphate; Dihydroxyacetone phosphate; Glycerol 3-phosphate; Hydrogen Ion; Isoheneicosanoyl-CoA; LysoPA(a-13:0/0:0); NAD; NADH; PA(a-13:0/i-21:0); PG(16:0/16:0); PGP(a-13:0/i-21:0); Phosphate; Pyrophosphate; Water

References:
PMID 16678169, PMID 21173190, PMID 22409430, PMID 18238778, PMID 24549054, PMID 7772607, PMID 14702039, PMID 17974005